One subsystem of L_lactis_NZ9000 (DriesClose/Validation-PaRMMoSaHN), a genome-scale metabolic model of an organism or community that the file does not name: 11 reactions and 2 genes.

1. Adenosine:phosphate alpha-D-ribosyltransferase, EC 2.4.2.1
   Phosphate + Adenosine <-> Adenine + Ribose 1-phosphate  (cytosol)
   Genes: KDHFCO_08290
   KEGG R01561; MetaNetX MNXR103343

2. Deoxyadenosine:orthophosphate ribosyltransferase, EC 2.4.2.1
   Phosphate + Deoxyadenosine <-> Adenine + deoxyribose-1-phosphate  (cytosol)
   Genes: KDHFCO_08290
   KEGG R02557; MetaNetX MNXR103344

3. Deoxyguanosine:orthophosphate ribosyltransferase, EC 2.4.2.2, 2.4.2.4
   Phosphate + Deoxyguanosine <-> Guanine + deoxyribose-1-phosphate  (cytosol)
   Genes: KDHFCO_05560 or KDHFCO_08290
   KEGG R01969; MetaNetX MNXR103346

4. guanosine:phosphate alpha-D-ribosyltransferase, EC 2.4.2.1
   Phosphate + Guanosine <-> Ribose 1-phosphate + Guanine  (cytosol)
   Genes: KDHFCO_08290
   KEGG R02147; MetaNetX MNXR103345

5. inosine:phosphate alpha-D-ribosyltransferase, EC 2.4.2.1
   Phosphate + Inosine <-> Ribose 1-phosphate + HYXN  (cytosol)
   Genes: KDHFCO_08290
   KEGG R01863; MetaNetX MNXR103347

6. Deoxyinosine:orthophosphate ribosyltransferase, EC 2.4.2.2, 2.4.2.4
   Phosphate + Deoxyinosine <-> HYXN + deoxyribose-1-phosphate  (cytosol)
   Genes: KDHFCO_05560 or KDHFCO_08290
   KEGG R02748; MetaNetX MNXR103348

7. deoxyuridine:orthophosphate 2-deoxy-D-ribosyltransferase, EC 2.4.2.2, 2.4.2.4
   Phosphate + Deoxyuridine <-> Uracil + deoxyribose-1-phosphate  (cytosol)
   Genes: KDHFCO_05560 or KDHFCO_08290
   KEGG R02484; MetaNetX MNXR97818

8. purine-nucleoside:phosphate ribosyltransferase, EC 2.4.2.1
   Phosphate + Nebularine <-> Ribose 1-phosphate + Purine  (cytosol)
   Genes: KDHFCO_08290
   KEGG R08368; MetaNetX MNXR103350

9. N-Ribosylnicotinamide:orthophosphate ribosyltransferase, EC 2.4.2.1
   Phosphate + N-Ribosylnicotinamide -> H+ + Ribose 1-phosphate + Nicotinamide  (cytosol)
   Genes: KDHFCO_08290
   KEGG R02294; MetaNetX MNXR103048

10. Nicotinate D-ribonucleoside:orthophosphate ribosyltransferase, EC 2.4.2.1
   Phosphate + Nicotinate D-ribonucleoside -> H+ + Ribose 1-phosphate + Niacin  (cytosol)
   Genes: KDHFCO_08290
   KEGG R02295; MetaNetX MNXR102011

11. Xanthosine:orthophosphate ribosyltransferase, EC 2.4.2.1
   Phosphate + Xanthosine -> Ribose 1-phosphate + XAN  (cytosol)
   Genes: KDHFCO_08290
   KEGG R02297; MetaNetX MNXR103349

Subsystem: fluoroacetate and fluorothreonine biosynthesis